One subsystem of AGORA2 Enterococcus faecalis ERV129, a genome-scale metabolic model of Enterococcus faecalis ERV129, version 2.01: 6 reactions and 7 genes.

1. Alkaline Phosphatase (Fostamatinib)
   O2 + R788 (Fostamatinib) -> CO2 + H+ + phosphate + R406  (cytosol)
   Genes: 1134787.3.482.peg

2. Chloramphenicol Microbiota nitroreduction
   Chloramphenicol + H+ + NADPH <-> H2O + NADP+ + Nitrosochloramphenicol  (cytosol)
   Genes: 1134787.3.2762.peg

3. Clonazepam Microbiota nitroreduction
   Clonazepam + 3 H+ + 3 NADPH <-> 7-Aminoclonazepam + 2 H2O + 3 NADP+  (cytosol)
   Genes: 1134787.3.2762.peg

4. Cytidine Deaminase (Gemcitabine)
   Gemcitabine + H2O + H+ -> 2,2-Difluorodeoxyuridine + Ammonium  (cytosol)
   Genes: 1134787.3.1695.peg

5. Cytosine Deaminase (5-Fluorocytosine)
   5-Fluorocytosine + H2O + H+ -> 5-Fluorouracil + Ammonium  (cytosol)
   Genes: 1134787.3.2575.peg or 1134787.3.2576.peg or 1134787.3.2775.peg or 1134787.3.2785.peg

6. Nitrazepam Microbiota nitroreduction
   3 H+ + 3 NADPH + Nitrazepam, Benzalin, Neozepam <-> 7-Amino Nitrozepam + 2 H2O + 3 NADP+  (cytosol)
   Genes: 1134787.3.2762.peg

Genes: 1134787.3.482.peg, 1134787.3.2762.peg, 1134787.3.1695.peg, 1134787.3.2575.peg, 1134787.3.2576.peg, 1134787.3.2775.peg, 1134787.3.2785.peg

Subsystem: Drug metabolism